AGORA2 Enterococcus faecalis JH1: Glutathione metabolism
Organism: Enterococcus faecalis JH1
6 reactions and 8 genes.

1. Alanyl Aminopeptidase (Cys-Gly) (AMPTASECG), EC 3.4.11.1, 3.4.11.2, 3.4.11.23, 3.4.13.-, 3.4.13.18
   L-cysteinylglycine + H2O → L-cysteine + Glycine  (cytosol)
   Genes: EFIG_RS16855 or EFIG_RS08645
   Rhea 28786; KEGG R00899; MetaNetX MNXR95828

2. Gamma-Glutamylcysteine Synthetase (GLUCYS), EC 6.3.2.2
   ATP + L-cysteine + L-glutamate → ADP + gamma-L-Glutamyl-L-cysteine + H+ + phosphate  (cytosol)
   Genes: EFIG_RS10970
   Rhea 13288; KEGG R00894; MetaNetX MNXR100074

3. Glutathione Synthetase (GTHS), EC 6.3.2.3
   ATP + gamma-L-Glutamyl-L-cysteine + Glycine → ADP + Reduced glutathione + H+ + phosphate  (cytosol)
   Genes: EFIG_RS10970
   Rhea 13560; KEGG R00497; MetaNetX MNXR100450

4. glutathione:NADP+ oxidoreductase (CoA-acylating) (GLTNOR)
   CoA + Reduced glutathione + NADP+ ⇌ CoA-glutathione + NADPH  (cytosol)
   Genes: WP_002371700.1 or EFIG_RS11455

5. glutathione disulfide reductase (GTHRD), EC 1.8.1.7
   2 Reduced glutathione + NADP+ ⇌ Oxidized glutathione + H+ + NADPH  (cytosol)
   Genes: EFIG_RS10205
   MetaNetX MNXR2826

6. trypanothione:hydroperoxide oxidoreductase (TPTHOR)
   N1,N8-Bis(glutathionyl)spermidine + Hydroperoxide ⇌ H2O + ROH + Trypanothione disulfide  (cytosol)
   Genes: WP_002385154.1 or WP_002356396.1